# Biosynthesis of secondary metabolites - Nitrosomonas sp. Is79A3 (part 1 of 2)
KEGG pathway nii01110
Organism: Nitrosomonas sp. Is79A3 (Prokaryotes > Bacteria > Betaproteobacteria > Nitrosomonas)
The steps and any description are KEGG's general ones. This genome's genes are matched to them by orthology.
Only part of this genome's gene assignments is listed here.
Class: Pathway map

Valine/isoleucine biosynthesis, pyruvate => valine / 2-oxobutanoate => isoleucine (module M00019, complete in this genome):
1) Pyruvate <=> (S)-2-Acetolactate. (S)-2-Acetolactate + CO2 <=> 2 Pyruvate (R00226, EC 2.2.1.6). Catalysed by acetolactate synthase I/II/III large subunit: Nit79A3_0785; acetolactate synthase I/III small subunit: Nit79A3_0786.
2) (S)-2-Acetolactate <=> 3-Hydroxy-3-methyl-2-oxobutanoic acid (R05071, EC 1.1.1.86). Catalysed by ketol-acid reductoisomerase: Nit79A3_0787.
3) 3-Hydroxy-3-methyl-2-oxobutanoic acid <=> (R)-2,3-Dihydroxy-3-methylbutanoate. (R)-2,3-Dihydroxy-3-methylbutanoate + NADP+ <=> 3-Hydroxy-3-methyl-2-oxobutanoic acid + NADPH + H+ (R04440, EC 1.1.1.86). Catalysed by ketol-acid reductoisomerase: Nit79A3_0787.
  Alternative to steps 2-3: (S)-2-Acetolactate => (R)-2,3-Dihydroxy-3-methylbutanoate. (R)-2,3-Dihydroxy-3-methylbutanoate + NADP+ <=> (S)-2-Acetolactate + NADPH + H+ (R04439, EC 1.1.1.86). Catalysed by ketol-acid reductoisomerase: Nit79A3_0787.
4) (R)-2,3-Dihydroxy-3-methylbutanoate <=> 3-Methyl-2-oxobutanoic acid. (R)-2,3-Dihydroxy-3-methylbutanoate <=> 3-Methyl-2-oxobutanoic acid + H2O (R04441, EC 4.2.1.9). Catalysed by dihydroxy-acid dehydratase: Nit79A3_2245.
5) 3-Methyl-2-oxobutanoic acid <=> L-Valine. L-Valine + 2-Oxoglutarate <=> 3-Methyl-2-oxobutanoic acid + L-Glutamate (R01214, EC 2.6.1.42). Catalysed by branched-chain amino acid aminotransferase: Nit79A3_1886.
6) New starting compound: 2-Oxobutanoate <=> (S)-2-Aceto-2-hydroxybutanoate. Pyruvate + 2-Oxobutanoate <=> (S)-2-Aceto-2-hydroxybutanoate + CO2 (R08648, EC 2.2.1.6). Catalysed by acetolactate synthase I/II/III large subunit: Nit79A3_0785; acetolactate synthase I/III small subunit: Nit79A3_0786.
7) (S)-2-Aceto-2-hydroxybutanoate <=> (R)-3-Hydroxy-3-methyl-2-oxopentanoate (R05069, EC 1.1.1.86). Catalysed by ketol-acid reductoisomerase: Nit79A3_0787.
8) (R)-3-Hydroxy-3-methyl-2-oxopentanoate <=> (R)-2,3-Dihydroxy-3-methylpentanoate. (R)-2,3-Dihydroxy-3-methylpentanoate + NADP+ <=> (R)-3-Hydroxy-3-methyl-2-oxopentanoate + NADPH + H+ (R05068, EC 1.1.1.86). Catalysed by ketol-acid reductoisomerase: Nit79A3_0787.
9) (R)-2,3-Dihydroxy-3-methylpentanoate <=> (S)-3-Methyl-2-oxopentanoic acid. (R)-2,3-Dihydroxy-3-methylpentanoate <=> (S)-3-Methyl-2-oxopentanoic acid + H2O (R05070, EC 4.2.1.9). Catalysed by dihydroxy-acid dehydratase: Nit79A3_2245.
10) (S)-3-Methyl-2-oxopentanoic acid <=> L-Isoleucine. L-Isoleucine + 2-Oxoglutarate <=> (S)-3-Methyl-2-oxopentanoic acid + L-Glutamate (R02199, EC 2.6.1.42). Catalysed by branched-chain amino acid aminotransferase: Nit79A3_1886.

Histidine biosynthesis, PRPP => histidine (module M00026, complete in this genome):
1) 5-Phospho-alpha-D-ribose 1-diphosphate <=> 1-(5-Phospho-D-ribosyl)-ATP. 1-(5-Phospho-D-ribosyl)-ATP + Diphosphate <=> ATP + 5-Phospho-alpha-D-ribose 1-diphosphate (R01071, EC 2.4.2.17). Catalysed by ATP phosphoribosyltransferase: Nit79A3_1989.
2) 1-(5-Phospho-D-ribosyl)-ATP <=> Phosphoribosyl-AMP. 1-(5-Phospho-D-ribosyl)-ATP + H2O <=> Phosphoribosyl-AMP + Diphosphate (R04035, EC 3.6.1.31). Catalysed by phosphoribosyl-ATP pyrophosphohydrolase: Nit79A3_1042.
3) Phosphoribosyl-AMP <=> 5-(5-Phospho-D-ribosylaminoformimino)-1-(5-phosphoribosyl)-imidazole-4-carboxamide. Phosphoribosyl-AMP + H2O <=> 5-(5-Phospho-D-ribosylaminoformimino)-1-(5-phosphoribosyl)-imidazole-4-carboxamide (R04037, EC 3.5.4.19). Catalysed by phosphoribosyl-AMP cyclohydrolase: Nit79A3_1043.
4) 5-(5-Phospho-D-ribosylaminoformimino)-1-(5-phosphoribosyl)-imidazole-4-carboxamide <=> N-(5'-Phospho-D-1'-ribulosylformimino)-5-amino-1-(5''-phospho-D-ribosyl)-4-imidazolecarboxamide (R04640, EC 5.3.1.16). Catalysed by phosphoribosylformimino-5-aminoimidazole carboxamide ribotide isomerase: Nit79A3_1045.
5) N-(5'-Phospho-D-1'-ribulosylformimino)-5-amino-1-(5''-phospho-D-ribosyl)-4-imidazolecarboxamide <=> D-erythro-1-(Imidazol-4-yl)glycerol 3-phosphate. N-(5'-Phospho-D-1'-ribulosylformimino)-5-amino-1-(5''-phospho-D-ribosyl)-4-imidazolecarboxamide + L-Glutamine <=> D-erythro-1-(Imidazol-4-yl)glycerol 3-phosphate + 1-(5'-Phosphoribosyl)-5-amino-4-imidazolecarboxamide + L-Glutamate (R04558, EC 4.3.2.10). Catalysed by imidazole glycerol-phosphate synthase subunit HisF: Nit79A3_1044; imidazole glycerol-phosphate synthase subunit HisH: Nit79A3_1046.
6) D-erythro-1-(Imidazol-4-yl)glycerol 3-phosphate <=> 3-(Imidazol-4-yl)-2-oxopropyl phosphate. D-erythro-1-(Imidazol-4-yl)glycerol 3-phosphate <=> 3-(Imidazol-4-yl)-2-oxopropyl phosphate + H2O (R03457, EC 4.2.1.19). Catalysed by imidazoleglycerol-phosphate dehydratase: Nit79A3_1047.
7) 3-(Imidazol-4-yl)-2-oxopropyl phosphate <=> L-Histidinol phosphate. L-Histidinol phosphate + 2-Oxoglutarate <=> 3-(Imidazol-4-yl)-2-oxopropyl phosphate + L-Glutamate (R03243, EC 2.6.1.9). Catalysed by histidinol-phosphate aminotransferase: Nit79A3_1048, Nit79A3_2835.
8) L-Histidinol phosphate <=> L-Histidinol. L-Histidinol phosphate + H2O <=> L-Histidinol + Orthophosphate (R03013, EC 3.1.3.15). Catalysed by histidinol-phosphatase: Nit79A3_0529.
9) L-Histidinol <=> L-Histidinal. L-Histidinol + NAD+ <=> L-Histidinal + NADH + H+ (R03012, EC 1.1.1.23). Catalysed by histidinol dehydrogenase: Nit79A3_1990.
10) L-Histidinal <=> L-Histidine. L-Histidinal + H2O + NAD+ <=> L-Histidine + NADH + H+ (R01163, EC 1.1.1.23). Catalysed by histidinol dehydrogenase: Nit79A3_1990.

Heme biosynthesis, plants and bacteria, glutamate => heme (module M00121, complete in this genome):
1) L-Glutamate <=> L-Glutamyl-tRNA(Glu). tRNA(Glu) + L-Glutamate + ATP <=> L-Glutamyl-tRNA(Glu) + Diphosphate + AMP (R05578, EC 6.1.1.17). Catalysed by glutamyl-tRNA synthetase: Nit79A3_1743.
2) L-Glutamyl-tRNA(Glu) <=> (S)-4-Amino-5-oxopentanoate. L-Glutamyl-tRNA(Glu) + NADPH + H+ <=> (S)-4-Amino-5-oxopentanoate + tRNA(Glu) + NADP+ (R04109, EC 1.2.1.70). Catalysed by glutamyl-tRNA reductase: Nit79A3_1945.
3) (S)-4-Amino-5-oxopentanoate <=> 5-Aminolevulinate. 5-Aminolevulinate <=> (S)-4-Amino-5-oxopentanoate (R02272, EC 5.4.3.8). Catalysed by glutamate-1-semialdehyde 2,1-aminomutase: Nit79A3_1704.
4) 5-Aminolevulinate <=> Porphobilinogen. 2 5-Aminolevulinate <=> Porphobilinogen + 2 H2O (R00036, EC 4.2.1.24). Catalysed by porphobilinogen synthase: Nit79A3_2790.
5) Porphobilinogen <=> Hydroxymethylbilane. 4 Porphobilinogen + H2O <=> Hydroxymethylbilane + 4 Ammonia (R00084, EC 2.5.1.61). Catalysed by hydroxymethylbilane synthase: Nit79A3_0127.
6) Hydroxymethylbilane <=> Uroporphyrinogen III. Hydroxymethylbilane <=> Uroporphyrinogen III + H2O (R03165, EC 4.2.1.75). Catalysed by uroporphyrinogen-III synthase: Nit79A3_0128.
7) Uroporphyrinogen III <=> Coproporphyrinogen III. Uroporphyrinogen III <=> Coproporphyrinogen III + 4 CO2 (R03197, EC 4.1.1.37). Catalysed by uroporphyrinogen decarboxylase: Nit79A3_1143.
8) Coproporphyrinogen III <=> Protoporphyrinogen IX. Coproporphyrinogen III + Oxygen <=> Protoporphyrinogen IX + 2 CO2 + 2 H2O (R03220, EC 1.3.3.3). Catalysed by coproporphyrinogen III oxidase: Nit79A3_2056. Alternatively: Coproporphyrinogen III + 2 S-Adenosyl-L-methionine <=> Protoporphyrinogen IX + 2 CO2 + 2 L-Methionine + 2 5'-Deoxyadenosine (R06895, EC 1.3.98.3). Catalysed by oxygen-independent coproporphyrinogen III oxidase: Nit79A3_3467.
9) Protoporphyrinogen IX => Protoporphyrin. Reaction R03222 or R09489 or R12605.
10) Protoporphyrin <=> Heme. Protoporphyrin + Fe2+ <=> Heme + 2 H+ (R00310, EC 4.98.1.1). Catalysed by protoporphyrin/coproporphyrin ferrochelatase: Nit79A3_2582.

Ubiquinone biosynthesis, prokaryotes, chorismate (+ polyprenyl-PP) => ubiquinol (module M00117, complete in this genome):
1) Chorismate <=> 4-Hydroxybenzoate. 4-Hydroxybenzoate + Pyruvate <=> Chorismate (R01302, EC 4.1.3.40). Catalysed by chorismate lyase: Nit79A3_2084.
2) 4-Hydroxybenzoate + all-trans-Polyprenyl diphosphate <=> 4-Hydroxy-3-polyprenylbenzoate. all-trans-Polyprenyl diphosphate + 4-Hydroxybenzoate <=> 4-Hydroxy-3-polyprenylbenzoate + Diphosphate (R05000, EC 2.5.1.39). Catalysed by 4-hydroxybenzoate polyprenyltransferase: Nit79A3_2083.
3) 4-Hydroxy-3-polyprenylbenzoate <=> 2-Polyprenylphenol. 2-Polyprenylphenol + CO2 <=> 4-Hydroxy-3-polyprenylbenzoate (R04985, EC 4.1.1.98). Catalysed by 4-hydroxy-3-polyprenylbenzoate decarboxylase: Nit79A3_2082; flavin prenyltransferase: Nit79A3_0903.
4) 2-Polyprenylphenol <=> 2-Polyprenyl-6-hydroxyphenol. 2-Polyprenylphenol + NADPH + H+ + Oxygen <=> 2-Polyprenyl-6-hydroxyphenol + NADP+ + H2O (R08768, EC 1.14.13.240). Catalysed by 2-polyprenylphenol 6-hydroxylase: Nit79A3_0210.
5) 2-Polyprenyl-6-hydroxyphenol <=> 2-Polyprenyl-6-methoxyphenol. 2-Polyprenyl-6-hydroxyphenol + S-Adenosyl-L-methionine <=> 2-Polyprenyl-6-methoxyphenol + S-Adenosyl-L-homocysteine (R08769, EC 2.1.1.222). Catalysed by 2-polyprenyl-6-hydroxyphenyl methylase / 3-demethylubiquinone-9 3-methyltransferase: Nit79A3_2631.
6) 2-Polyprenyl-6-methoxyphenol <=> 2-Methoxy-6-all-trans-polyprenyl-1,4-benzoquinol. Reaction R12658.
7) 2-Methoxy-6-all-trans-polyprenyl-1,4-benzoquinol <=> 5-Methoxy-2-methyl-3-(all-trans-polyprenyl)benzene-1,4-diol. S-Adenosyl-L-methionine + 2-Methoxy-6-all-trans-polyprenyl-1,4-benzoquinol <=> S-Adenosyl-L-homocysteine + 5-Methoxy-2-methyl-3-(all-trans-polyprenyl)benzene-1,4-diol (R09737, EC 2.1.1.201). Catalysed by demethylmenaquinone methyltransferase / 2-methoxy-6-polyprenyl-1,4-benzoquinol methylase: Nit79A3_2253.
8) 5-Methoxy-2-methyl-3-(all-trans-polyprenyl)benzene-1,4-diol <=> 3-Demethylubiquinol. 5-Methoxy-2-methyl-3-(all-trans-polyprenyl)benzene-1,4-diol + Reduced acceptor + Oxygen <=> 3-Demethylubiquinol + Acceptor + H2O (R12067, EC 1.14.99.60). Catalysed by 3-demethoxyubiquinol 3-hydroxylase: Nit79A3_0567.
9) 3-Demethylubiquinol <=> Ubiquinol. S-Adenosyl-L-methionine + 3-Demethylubiquinol <=> S-Adenosyl-L-homocysteine + Ubiquinol (R12657, EC 2.1.1.64). Catalysed by 2-polyprenyl-6-hydroxyphenyl methylase / 3-demethylubiquinone-9 3-methyltransferase: Nit79A3_2631.

Siroheme biosynthesis, glutamyl-tRNA => siroheme (module M00846, complete in this genome):
1) L-Glutamyl-tRNA(Glu) <=> (S)-4-Amino-5-oxopentanoate. Reaction R04109 (Nit79A3_1945), as in step 2 of module M00121.
2) (S)-4-Amino-5-oxopentanoate <=> 5-Aminolevulinate. Reaction R02272 (Nit79A3_1704), as in step 3 of module M00121.
3) 5-Aminolevulinate <=> Porphobilinogen. Reaction R00036 (Nit79A3_2790), as in step 4 of module M00121.
4) Porphobilinogen <=> Hydroxymethylbilane. Reaction R00084 (Nit79A3_0127), as in step 5 of module M00121.
5) Hydroxymethylbilane <=> Uroporphyrinogen III. Reaction R03165 (Nit79A3_0128), as in step 6 of module M00121.
6) Uroporphyrinogen III <=> Precorrin 2. 2 S-Adenosyl-L-methionine + Uroporphyrinogen III <=> 2 S-Adenosyl-L-homocysteine + Precorrin 2 (R03194, EC 2.1.1.107). Catalysed by uroporphyrin-III C-methyltransferase / precorrin-2 dehydrogenase / sirohydrochlorin ferrochelatase: Nit79A3_0613.
7) Precorrin 2 <=> Sirohydrochlorin. Precorrin 2 + NAD+ <=> Sirohydrochlorin + NADH + H+ (R03947, EC 1.3.1.76). Catalysed by uroporphyrin-III C-methyltransferase / precorrin-2 dehydrogenase / sirohydrochlorin ferrochelatase: Nit79A3_0613.
8) Sirohydrochlorin <=> Siroheme. Siroheme + 2 H+ <=> Fe2+ + Sirohydrochlorin (R02864, EC 4.99.1.4). Catalysed by uroporphyrin-III C-methyltransferase / precorrin-2 dehydrogenase / sirohydrochlorin ferrochelatase: Nit79A3_0613.

Shikimate pathway, phosphoenolpyruvate + erythrose-4P => chorismate (module M00022, complete in this genome):
1) Phosphoenolpyruvate + D-Erythrose 4-phosphate <=> 2-Dehydro-3-deoxy-D-arabino-heptonate 7-phosphate. Phosphoenolpyruvate + D-Erythrose 4-phosphate + H2O <=> 2-Dehydro-3-deoxy-D-arabino-heptonate 7-phosphate + Orthophosphate (R01826, EC 2.5.1.54). Catalysed by 3-deoxy-7-phosphoheptulonate synthase: Nit79A3_0166, Nit79A3_2836.
2) 2-Dehydro-3-deoxy-D-arabino-heptonate 7-phosphate <=> 3-Dehydroquinate. 2-Dehydro-3-deoxy-D-arabino-heptonate 7-phosphate <=> 3-Dehydroquinate + Orthophosphate (R03083, EC 4.2.3.4). Catalysed by shikimate kinase / 3-dehydroquinate synthase: Nit79A3_1141.
3) 3-Dehydroquinate <=> 3-Dehydroshikimate. 3-Dehydroquinate <=> 3-Dehydroshikimate + H2O (R03084, EC 4.2.1.10). Catalysed by 3-dehydroquinate dehydratase II: Nit79A3_2737.
4) 3-Dehydroshikimate <=> Shikimate. Shikimate + NADP+ <=> 3-Dehydroshikimate + NADPH + H+ (R02413, EC 1.1.1.25). Catalysed by shikimate dehydrogenase: Nit79A3_3123.
5) Shikimate <=> Shikimate 3-phosphate. ATP + Shikimate <=> ADP + Shikimate 3-phosphate (R02412, EC 2.7.1.71). Catalysed by shikimate kinase / 3-dehydroquinate synthase: Nit79A3_1141.
6) Shikimate 3-phosphate <=> 5-O-(1-Carboxyvinyl)-3-phosphoshikimate. Phosphoenolpyruvate + Shikimate 3-phosphate <=> Orthophosphate + 5-O-(1-Carboxyvinyl)-3-phosphoshikimate (R03460, EC 2.5.1.19). Catalysed by 3-phosphoshikimate 1-carboxyvinyltransferase: Nit79A3_0443.
7) 5-O-(1-Carboxyvinyl)-3-phosphoshikimate <=> Chorismate. 5-O-(1-Carboxyvinyl)-3-phosphoshikimate <=> Chorismate + Orthophosphate (R01714, EC 4.2.3.5). Catalysed by chorismate synthase: Nit79A3_2058.

Tryptophan biosynthesis, chorismate => tryptophan (module M00023, complete in this genome):
1) Chorismate <=> Anthranilate. Chorismate + Ammonia <=> Anthranilate + Pyruvate + H2O (R00985, EC 4.1.3.27). Catalysed by anthranilate synthase component I: Nit79A3_1695; anthranilate synthase component II: Nit79A3_3100. Alternatively: Chorismate + L-Glutamine <=> Anthranilate + Pyruvate + L-Glutamate (R00986, EC 4.1.3.27). Catalysed by anthranilate synthase component I: Nit79A3_1695; anthranilate synthase component II: Nit79A3_3100.
2) Anthranilate <=> N-(5-Phospho-D-ribosyl)anthranilate. N-(5-Phospho-D-ribosyl)anthranilate + Diphosphate <=> Anthranilate + 5-Phospho-alpha-D-ribose 1-diphosphate (R01073, EC 2.4.2.18). Catalysed by anthranilate phosphoribosyltransferase: Nit79A3_3101.
3) N-(5-Phospho-D-ribosyl)anthranilate <=> 1-(2-Carboxyphenylamino)-1-deoxy-D-ribulose 5-phosphate (R03509, EC 5.3.1.24). Catalysed by phosphoribosylanthranilate isomerase: Nit79A3_2471.
4) 1-(2-Carboxyphenylamino)-1-deoxy-D-ribulose 5-phosphate <=> Indoleglycerol phosphate. 1-(2-Carboxyphenylamino)-1-deoxy-D-ribulose 5-phosphate <=> Indoleglycerol phosphate + CO2 + H2O (R03508, EC 4.1.1.48). Catalysed by indole-3-glycerol phosphate synthase: Nit79A3_3102.
5) Indoleglycerol phosphate <=> L-Tryptophan. L-Serine + Indoleglycerol phosphate <=> L-Tryptophan + D-Glyceraldehyde 3-phosphate + H2O (R02722, EC 4.2.1.20). Catalysed by tryptophan synthase alpha chain: Nit79A3_2469; tryptophan synthase beta chain: Nit79A3_2470.

Threonine biosynthesis, aspartate => homoserine => threonine (module M00018, complete in this genome):
1) L-Aspartate <=> 4-Phospho-L-aspartate. ATP + L-Aspartate <=> ADP + 4-Phospho-L-aspartate (R00480, EC 2.7.2.4). Catalysed by aspartate kinase: Nit79A3_1880.
2) 4-Phospho-L-aspartate <=> L-Aspartate 4-semialdehyde. L-Aspartate 4-semialdehyde + Orthophosphate + NADP+ <=> 4-Phospho-L-aspartate + NADPH + H+ (R02291, EC 1.2.1.11). Catalysed by aspartate-semialdehyde dehydrogenase: Nit79A3_2474.
3) L-Aspartate 4-semialdehyde <=> L-Homoserine. L-Homoserine + NAD+ <=> L-Aspartate 4-semialdehyde + NADH + H+ (R01773, EC 1.1.1.3). Catalysed by homoserine dehydrogenase: Nit79A3_0840. Alternatively: L-Homoserine + NADP+ <=> L-Aspartate 4-semialdehyde + NADPH + H+ (R01775, EC 1.1.1.3). Catalysed by homoserine dehydrogenase: Nit79A3_0840.
4) L-Homoserine <=> O-Phospho-L-homoserine. ATP + L-Homoserine <=> ADP + O-Phospho-L-homoserine (R01771, EC 2.7.1.39). Catalysed by homoserine kinase type II: Nit79A3_1311.
5) O-Phospho-L-homoserine <=> L-Threonine. O-Phospho-L-homoserine + H2O <=> L-Threonine + Orthophosphate (R01466, EC 4.2.3.1). Catalysed by threonine synthase: Nit79A3_0841.

Leucine biosynthesis, 2-oxoisovalerate => 2-oxoisocaproate (module M00432, complete in this genome):
1) 3-Methyl-2-oxobutanoic acid + Acetyl-CoA <=> alpha-Isopropylmalate. alpha-Isopropylmalate + CoA <=> Acetyl-CoA + 3-Methyl-2-oxobutanoic acid + H2O (R01213, EC 2.3.3.13). Catalysed by 2-isopropylmalate synthase: Nit79A3_0790.
2) alpha-Isopropylmalate <=> (2R,3S)-3-Isopropylmalate. alpha-Isopropylmalate <=> 2-Isopropylmaleate + H2O (R03968, EC 4.2.1.33). Catalysed by 3-isopropylmalate/(R)-2-methylmalate dehydratase large subunit: Nit79A3_2477; 3-isopropylmalate/(R)-2-methylmalate dehydratase small subunit: Nit79A3_2476. Then: (2R,3S)-3-Isopropylmalate <=> 2-Isopropylmaleate + H2O (R04001, EC 4.2.1.33). Catalysed by 3-isopropylmalate/(R)-2-methylmalate dehydratase large subunit: Nit79A3_2477; 3-isopropylmalate/(R)-2-methylmalate dehydratase small subunit: Nit79A3_2476.
3) (2R,3S)-3-Isopropylmalate => 4-Methyl-2-oxopentanoate. (2R,3S)-3-Isopropylmalate + NAD+ <=> (2S)-2-Isopropyl-3-oxosuccinate + NADH + H+ (R04426, EC 1.1.1.85). Catalysed by 3-isopropylmalate dehydrogenase: Nit79A3_2475. Then: 4-Methyl-2-oxopentanoate + CO2 <=> (2S)-2-Isopropyl-3-oxosuccinate (R01652). Non-enzymatic.

dTDP-L-Rha biosynthesis, Glc-1P => dTDP-L-Rha (module M00793, complete in this genome):
1) D-Glucose 1-phosphate <=> dTDP-glucose. dTTP + D-Glucose 1-phosphate <=> Diphosphate + dTDP-glucose (R02328, EC 2.7.7.24). Catalysed by glucose-1-phosphate thymidylyltransferase: Nit79A3_0677.
2) dTDP-glucose <=> dTDP-4-oxo-6-deoxy-D-glucose. dTDP-glucose <=> dTDP-4-oxo-6-deoxy-D-glucose + H2O (R06513, EC 4.2.1.46). Catalysed by dTDP-glucose 4,6-dehydratase: Nit79A3_0597.
3) dTDP-4-oxo-6-deoxy-D-glucose <=> dTDP-4-dehydro-beta-L-rhamnose (R06514, EC 5.1.3.13). Catalysed by dTDP-4-dehydrorhamnose 3,5-epimerase: Nit79A3_0678.
4) dTDP-4-dehydro-beta-L-rhamnose <=> dTDP-L-rhamnose. dTDP-L-rhamnose + NADP+ <=> dTDP-4-dehydro-beta-L-rhamnose + NADPH + H+ (R02777, EC 1.1.1.133). Catalysed by dTDP-4-dehydrorhamnose reductase: Nit79A3_0596.

Cysteine biosynthesis, serine => cysteine (module M00021, complete in this genome):
1) L-Serine <=> O-Acetyl-L-serine. L-Serine + Acetyl-CoA <=> O-Acetyl-L-serine + CoA (R00586, EC 2.3.1.30). Catalysed by serine O-acetyltransferase: Nit79A3_3396.
2) O-Acetyl-L-serine + Hydrogen sulfide <=> L-Cysteine. O-Acetyl-L-serine + Hydrogen sulfide <=> L-Cysteine + Acetate (R00897, EC 2.5.1.47). Catalysed by cysteine synthase: Nit79A3_3397.

Riboflavin biosynthesis, plants and bacteria, GTP => riboflavin/FMN/FAD (module M00125, partly present):
1) GTP <=> 2,5-Diamino-6-(5-phospho-D-ribosylamino)pyrimidin-4(3H)-one. GTP + 4 H2O <=> Formate + 2,5-Diamino-6-(5-phospho-D-ribosylamino)pyrimidin-4(3H)-one + 2 Orthophosphate (R00425, EC 3.5.4.25). Catalysed by 3,4-dihydroxy 2-butanone 4-phosphate synthase / GTP cyclohydrolase II: Nit79A3_0141.
2) 2,5-Diamino-6-(5-phospho-D-ribosylamino)pyrimidin-4(3H)-one <=> 5-Amino-6-(5'-phosphoribosylamino)uracil. 2,5-Diamino-6-(5-phospho-D-ribosylamino)pyrimidin-4(3H)-one + H2O <=> 5-Amino-6-(5'-phosphoribosylamino)uracil + Ammonia (R03459, EC 3.5.4.26). Catalysed by diaminohydroxyphosphoribosylaminopyrimidine deaminase / 5-amino-6-(5-phosphoribosylamino)uracil reductase: Nit79A3_0163.
3) 5-Amino-6-(5'-phosphoribosylamino)uracil <=> 5-Amino-6-(5'-phospho-D-ribitylamino)uracil. 5-Amino-6-(5'-phospho-D-ribitylamino)uracil + NADP+ <=> 5-Amino-6-(5'-phosphoribosylamino)uracil + NADPH + H+ (R03458, EC 1.1.1.193). Catalysed by diaminohydroxyphosphoribosylaminopyrimidine deaminase / 5-amino-6-(5-phosphoribosylamino)uracil reductase: Nit79A3_0163.
4) 5-Amino-6-(5'-phospho-D-ribitylamino)uracil <=> 5-Amino-6-(1-D-ribitylamino)uracil. Reaction R07280.
5) New starting compound: D-Ribulose 5-phosphate <=> L-3,4-Dihydroxybutan-2-one 4-phosphate. D-Ribulose 5-phosphate <=> L-3,4-Dihydroxybutan-2-one 4-phosphate + Formate (R07281, EC 4.1.99.12). Catalysed by 3,4-dihydroxy 2-butanone 4-phosphate synthase / GTP cyclohydrolase II: Nit79A3_0141.
6) 5-Amino-6-(1-D-ribitylamino)uracil + L-3,4-Dihydroxybutan-2-one 4-phosphate <=> 6,7-Dimethyl-8-(D-ribityl)lumazine. 5-Amino-6-(1-D-ribitylamino)uracil + L-3,4-Dihydroxybutan-2-one 4-phosphate <=> 6,7-Dimethyl-8-(D-ribityl)lumazine + 2 H2O + Orthophosphate (R04457, EC 2.5.1.78). Catalysed by 6,7-dimethyl-8-ribityllumazine synthase: Nit79A3_0142.
7) 6,7-Dimethyl-8-(D-ribityl)lumazine <=> Riboflavin. 2 6,7-Dimethyl-8-(D-ribityl)lumazine <=> Riboflavin + 5-Amino-6-(1-D-ribitylamino)uracil (R00066, EC 2.5.1.9). Catalysed by riboflavin synthase: Nit79A3_0140.
8) Riboflavin <=> FMN. ATP + Riboflavin <=> ADP + FMN (R00549, EC 2.7.1.26). Catalysed by riboflavin kinase / FMN adenylyltransferase: Nit79A3_0637.
9) FMN <=> FAD. ATP + FMN <=> Diphosphate + FAD (R00161, EC 2.7.7.2). Catalysed by riboflavin kinase / FMN adenylyltransferase: Nit79A3_0637.

C5 isoprenoid biosynthesis, non-mevalonate pathway (module M00096, partly present):
1) D-Glyceraldehyde 3-phosphate + Pyruvate <=> 1-Deoxy-D-xylulose 5-phosphate. Pyruvate + D-Glyceraldehyde 3-phosphate <=> 1-Deoxy-D-xylulose 5-phosphate + CO2 (R05636, EC 2.2.1.7). Catalysed by 1-deoxy-D-xylulose-5-phosphate synthase: Nit79A3_3211.
2) 1-Deoxy-D-xylulose 5-phosphate <=> 2-C-Methyl-D-erythritol 4-phosphate. 2-C-Methyl-D-erythritol 4-phosphate + NADP+ <=> 1-Deoxy-D-xylulose 5-phosphate + NADPH + H+ (R05688, EC 1.1.1.267). Catalysed by 1-deoxy-D-xylulose-5-phosphate reductoisomerase: Nit79A3_3475.
3) 2-C-Methyl-D-erythritol 4-phosphate <=> 4-(Cytidine 5'-diphospho)-2-C-methyl-D-erythritol. 2-C-Methyl-D-erythritol 4-phosphate + CTP <=> 4-(Cytidine 5'-diphospho)-2-C-methyl-D-erythritol + Diphosphate (R05633, EC 2.7.7.60). Catalysed by 2-C-methyl-D-erythritol 4-phosphate cytidylyltransferase: Nit79A3_0593.
4) 4-(Cytidine 5'-diphospho)-2-C-methyl-D-erythritol <=> 2-Phospho-4-(cytidine 5'-diphospho)-2-C-methyl-D-erythritol. 4-(Cytidine 5'-diphospho)-2-C-methyl-D-erythritol + ATP <=> 2-Phospho-4-(cytidine 5'-diphospho)-2-C-methyl-D-erythritol + ADP (R05634, EC 2.7.1.148). Catalysed by 4-diphosphocytidyl-2-C-methyl-D-erythritol kinase: Nit79A3_3453.
5) 2-Phospho-4-(cytidine 5'-diphospho)-2-C-methyl-D-erythritol <=> 2-C-Methyl-D-erythritol 2,4-cyclodiphosphate. 2-Phospho-4-(cytidine 5'-diphospho)-2-C-methyl-D-erythritol <=> 2-C-Methyl-D-erythritol 2,4-cyclodiphosphate + CMP (R05637, EC 4.6.1.12). Catalysed by 2-C-methyl-D-erythritol 2,4-cyclodiphosphate synthase: Nit79A3_0592.
6) 2-C-Methyl-D-erythritol 2,4-cyclodiphosphate <=> 1-Hydroxy-2-methyl-2-butenyl 4-diphosphate. 2-C-Methyl-D-erythritol 2,4-cyclodiphosphate + 2 Reduced ferredoxin <=> 1-Hydroxy-2-methyl-2-butenyl 4-diphosphate + H2O + 2 Oxidized ferredoxin (R08689, EC 1.17.7.1). Catalysed by (E)-4-hydroxy-3-methylbut-2-enyl-diphosphate synthase: Nit79A3_2165. Alternatively: 1-Hydroxy-2-methyl-2-butenyl 4-diphosphate + H2O + Oxidized flavodoxin <=> 2-C-Methyl-D-erythritol 2,4-cyclodiphosphate + Reduced flavodoxin (R10859, EC 1.17.7.3). Catalysed by (E)-4-hydroxy-3-methylbut-2-enyl-diphosphate synthase: Nit79A3_2165.
7) 1-Hydroxy-2-methyl-2-butenyl 4-diphosphate <=> Isopentenyl diphosphate. 1-Hydroxy-2-methyl-2-butenyl 4-diphosphate + 2 Reduced ferredoxin + 2 H+ <=> Isopentenyl diphosphate + 2 Oxidized ferredoxin + H2O (R05884, EC 1.17.7.4). Catalysed by 4-hydroxy-3-methylbut-2-en-1-yl diphosphate reductase: Nit79A3_0167.
8) Isopentenyl diphosphate <=> Dimethylallyl diphosphate. Reaction R01123.

Lysine biosynthesis, DAP aminotransferase pathway, aspartate => lysine (module M00527, partly present):
1) L-Aspartate <=> 4-Phospho-L-aspartate. Reaction R00480 (Nit79A3_1880), as in step 1 of module M00018.
2) 4-Phospho-L-aspartate <=> L-Aspartate 4-semialdehyde. Reaction R02291 (Nit79A3_2474), as in step 2 of module M00018.
3) L-Aspartate 4-semialdehyde <=> (2S,4S)-4-Hydroxy-2,3,4,5-tetrahydrodipicolinate. L-Aspartate 4-semialdehyde + Pyruvate <=> (2S,4S)-4-Hydroxy-2,3,4,5-tetrahydrodipicolinate + H2O (R10147, EC 4.3.3.7). Catalysed by 4-hydroxy-tetrahydrodipicolinate synthase: Nit79A3_0607.
4) (2S,4S)-4-Hydroxy-2,3,4,5-tetrahydrodipicolinate <=> 2,3,4,5-Tetrahydrodipicolinate. 2,3,4,5-Tetrahydrodipicolinate + NAD+ + H2O <=> (2S,4S)-4-Hydroxy-2,3,4,5-tetrahydrodipicolinate + NADH + H+ (R04198, EC 1.17.1.8). Catalysed by 4-hydroxy-tetrahydrodipicolinate reductase: Nit79A3_1150. Alternatively: 2,3,4,5-Tetrahydrodipicolinate + NADP+ + H2O <=> (2S,4S)-4-Hydroxy-2,3,4,5-tetrahydrodipicolinate + NADPH + H+ (R04199, EC 1.17.1.8). Catalysed by 4-hydroxy-tetrahydrodipicolinate reductase: Nit79A3_1150.
5) 2,3,4,5-Tetrahydrodipicolinate <=> LL-2,6-Diaminoheptanedioate. Reaction R07613.
6) LL-2,6-Diaminoheptanedioate <=> meso-2,6-Diaminoheptanedioate (R02735, EC 5.1.1.7). Catalysed by diaminopimelate epimerase: Nit79A3_1598.
7) meso-2,6-Diaminoheptanedioate <=> L-Lysine. meso-2,6-Diaminoheptanedioate <=> L-Lysine + CO2 (R00451, EC 4.1.1.20). Catalysed by diaminopimelate decarboxylase: Nit79A3_1557, Nit79A3_1745.

Ornithine-ammonia cycle (module M00978, partly present):
1) Ammonia <=> L-Glutamine. ATP + L-Glutamate + Ammonia <=> ADP + Orthophosphate + L-Glutamine (R00253, EC 6.3.1.2). Catalysed by glutamine synthetase: Nit79A3_2365.
2) L-Glutamine <=> Carbamoyl phosphate. 2 ATP + L-Glutamine + HCO3- + H2O <=> 2 ADP + Orthophosphate + L-Glutamate + Carbamoyl phosphate (R00575, EC 6.3.5.5). Catalysed by carbamoyl-phosphate synthase large subunit: Nit79A3_0621; carbamoyl-phosphate synthase small subunit: Nit79A3_0622.
3) Carbamoyl phosphate <=> L-Citrulline. Carbamoyl phosphate + L-Ornithine <=> Orthophosphate + L-Citrulline (R01398, EC 2.1.3.3). Catalysed by ornithine carbamoyltransferase: Nit79A3_2829.
4) L-Citrulline <=> N-(L-Arginino)succinate. ATP + L-Citrulline + L-Aspartate <=> AMP + Diphosphate + N-(L-Arginino)succinate (R01954, EC 6.3.4.5). Catalysed by argininosuccinate synthase: Nit79A3_2828.
5) N-(L-Arginino)succinate <=> L-Arginine. N-(L-Arginino)succinate <=> Fumarate + L-Arginine (R01086, EC 4.3.2.1). Catalysed by argininosuccinate lyase: Nit79A3_2091.
6) L-Arginine <=> CO2 + Ammonia. Reaction R13308.

Glyoxylate cycle (module M00012, partly present):
1) Acetyl-CoA + Oxaloacetate <=> Citrate. Citrate + CoA <=> Acetyl-CoA + H2O + Oxaloacetate (R00351, EC 2.3.3.1). Catalysed by citrate synthase: Nit79A3_0847.
2) Citrate <=> cis-Aconitate. Citrate <=> cis-Aconitate + H2O (R01325, EC 4.2.1.3). Catalysed by aconitate hydratase: Nit79A3_1347.
3) cis-Aconitate <=> Isocitrate. Isocitrate <=> cis-Aconitate + H2O (R01900, EC 4.2.1.3). Catalysed by aconitate hydratase: Nit79A3_1347.
4) Isocitrate <=> Glyoxylate. Reaction R00479.
5) Acetyl-CoA + Glyoxylate => (S)-Malate. Reaction R00472 or R00473 then R10612.
6) (S)-Malate <=> Oxaloacetate. (S)-Malate + NAD+ <=> Oxaloacetate + NADH + H+ (R00342, EC 1.1.1.37). Catalysed by malate dehydrogenase: Nit79A3_1154.

Pantothenate biosynthesis, valine/L-aspartate => pantothenate (module M00119, partly present):
1) L-Valine <=> 3-Methyl-2-oxobutanoic acid. Reaction R01214 (Nit79A3_1886), as in step 5 of module M00019.
2) 3-Methyl-2-oxobutanoic acid <=> 2-Dehydropantoate. 5,10-Methylenetetrahydrofolate + 3-Methyl-2-oxobutanoic acid + H2O <=> Tetrahydrofolate + 2-Dehydropantoate (R01226, EC 2.1.2.11). Catalysed by 3-methyl-2-oxobutanoate hydroxymethyltransferase: Nit79A3_3560.
3) 2-Dehydropantoate <=> (R)-Pantoate. (R)-Pantoate + NADP+ <=> 2-Dehydropantoate + NADPH + H+ (R02472, EC 1.1.1.169). Catalysed by 2-dehydropantoate 2-reductase: Nit79A3_0073.
4) New starting compound: L-Aspartate <=> beta-Alanine. Reaction R00489.
5) (R)-Pantoate + beta-Alanine <=> Pantothenate. ATP + (R)-Pantoate + beta-Alanine <=> AMP + Diphosphate + Pantothenate (R02473, EC 6.3.2.1). Catalysed by pantoate--beta-alanine ligase: Nit79A3_3561.

Trehalose biosynthesis, D-glucose-1P => trehalose (module M00565, partly present):
1) D-Glucose 1-phosphate <=> ADP-glucose. ATP + D-Glucose 1-phosphate <=> Diphosphate + ADP-glucose (R00948, EC 2.7.7.27). Catalysed by glucose-1-phosphate adenylyltransferase: Nit79A3_3041.
2) ADP-glucose <=> Amylose. ADP-glucose + Amylose <=> ADP + Amylose (R02421, EC 2.4.1.21). Catalysed by starch synthase: Nit79A3_3045.
3) Amylose <=> Starch (R02110, EC 2.4.1.18). Catalysed by 1,4-alpha-glucan branching enzyme: Nit79A3_3040.
4) Starch <=> Maltodextrin. Reaction R11261.
5) Maltodextrin <=> 1-alpha-D-[(1->4)-alpha-D-Glucosyl](n-1)-alpha-D-glucopyranoside. Reaction R01824.
6) 1-alpha-D-[(1->4)-alpha-D-Glucosyl](n-1)-alpha-D-glucopyranoside <=> alpha,alpha-Trehalose. Reaction R11256.

C10-C20 isoprenoid biosynthesis, bacteria (module M00364, partly present):
1) Dimethylallyl diphosphate + Isopentenyl diphosphate <=> Geranyl diphosphate. Dimethylallyl diphosphate + Isopentenyl diphosphate <=> Diphosphate + Geranyl diphosphate (R01658, EC 2.5.1.1). Catalysed by farnesyl diphosphate synthase: Nit79A3_3212.
2) Geranyl diphosphate + Isopentenyl diphosphate <=> trans,trans-Farnesyl diphosphate. Geranyl diphosphate + Isopentenyl diphosphate <=> Diphosphate + trans,trans-Farnesyl diphosphate (R02003, EC 2.5.1.10). Catalysed by farnesyl diphosphate synthase: Nit79A3_3212.
3) trans,trans-Farnesyl diphosphate + Isopentenyl diphosphate <=> Geranylgeranyl diphosphate. Reaction R02061.

Further reactions:
  trans,trans-Farnesyl diphosphate <=> Presqualene diphosphate. 2 trans,trans-Farnesyl diphosphate <=> Diphosphate + Presqualene diphosphate (R00702, EC 2.5.1.96). Catalysed by 4,4'-diapophytoene synthase: Nit79A3_1556.
  3-Oxo-OPC8-CoA <=> OPC6-CoA. OPC6-CoA + Acetyl-CoA <=> CoA + 3-Oxo-OPC8-CoA (R07891, EC 2.3.1.16). Catalysed by acetyl-CoA acyltransferase: Nit79A3_2980.
  3-Oxo-OPC6-CoA <=> OPC4-CoA. OPC4-CoA + Acetyl-CoA <=> CoA + 3-Oxo-OPC6-CoA (R07895, EC 2.3.1.16). Catalysed by acetyl-CoA acyltransferase: Nit79A3_2980.
  3-Oxo-OPC4-CoA <=> (+)-7-Isojasmonic acid CoA. (+)-7-Isojasmonic acid CoA + Acetyl-CoA <=> CoA + 3-Oxo-OPC4-CoA (R07899, EC 2.3.1.16). Catalysed by acetyl-CoA acyltransferase: Nit79A3_2980.
  Acetyl-CoA <=> Acetoacetyl-CoA. 2 Acetyl-CoA <=> CoA + Acetoacetyl-CoA (R00238, EC 2.3.1.16, 2.3.1.9). Catalysed by acetyl-CoA C-acetyltransferase: Nit79A3_0365; acetyl-CoA acyltransferase: Nit79A3_2980.
  trans-Anhydromevalonate 5-phosphate <=> Isopentenyl phosphate. trans-Anhydromevalonate 5-phosphate <=> Isopentenyl phosphate + CO2 (R12895, EC 4.1.1.126). Catalysed by flavin prenyltransferase: Nit79A3_0903.
  1,4-Dihydroxy-2-naphthoyl-CoA <=> 1,4-Dihydroxy-2-naphthoate. 1,4-Dihydroxy-2-naphthoyl-CoA + H2O <=> 1,4-Dihydroxy-2-naphthoate + CoA (R07262, EC 3.1.2.28). Catalysed by 1,4-dihydroxy-2-naphthoyl-CoA hydrolase: Nit79A3_0657.
  D-Ribulose 1,5-bisphosphate <=> 2-Phosphoglycolate + 3-Phospho-D-glycerate. D-Ribulose 1,5-bisphosphate + Oxygen <=> 3-Phospho-D-glycerate + 2-Phosphoglycolate (R03140, EC 4.1.1.39). Catalysed by ribulose-bisphosphate carboxylase large chain: Nit79A3_1255, Nit79A3_3235; ribulose-bisphosphate carboxylase small chain: Nit79A3_1254, Nit79A3_3236.
  2-Phosphoglycolate <=> Glycolate. 2-Phosphoglycolate + H2O <=> Glycolate + Orthophosphate (R01334, EC 3.1.3.18). Catalysed by phosphoglycolate phosphatase: Nit79A3_1696.
  Glycolate + Oxygen <=> Glyoxylate + Hydrogen peroxide (R00475, EC 1.1.3.15). Catalysed by glycolate dehydrogenase FAD-linked subunit: Nit79A3_2946; glycolate dehydrogenase FAD-binding subunit: Nit79A3_2945; glycolate dehydrogenase iron-sulfur subunit: Nit79A3_0566, Nit79A3_2944.
  Glyoxylate + L-Glutamate <=> 2-Oxoglutarate + Glycine. Glycine + 2-Oxoglutarate <=> Glyoxylate + L-Glutamate (R00372, EC 2.6.1.44). Catalysed by alanine-glyoxylate transaminase / serine-glyoxylate transaminase / serine-pyruvate transaminase: Nit79A3_0673.
  Glycine <=> L-Serine. 5,10-Methylenetetrahydrofolate + Glycine + H2O <=> Tetrahydrofolate + L-Serine (R00945, EC 2.1.2.1). Catalysed by glycine hydroxymethyltransferase: Nit79A3_0161.
  L-Serine + Glyoxylate <=> Hydroxypyruvate + Glycine (R00588, EC 2.6.1.45). Catalysed by alanine-glyoxylate transaminase / serine-glyoxylate transaminase / serine-pyruvate transaminase: Nit79A3_0673.
  Hydroxypyruvate <=> D-Glycerate. D-Glycerate + NAD+ <=> Hydroxypyruvate + NADH + H+ (R01388, EC 1.1.1.29). Catalysed by glycerate dehydrogenase: Nit79A3_3091.
  Glycine <=> Ammonia. Glycine + Tetrahydrofolate + NAD+ <=> 5,10-Methylenetetrahydrofolate + Ammonia + CO2 + NADH + H+ (R01221, EC 1.4.1.27). Catalysed by glycine cleavage system P protein (glycine dehydrogenase) subunit 1: Nit79A3_1224; glycine cleavage system P protein (glycine dehydrogenase) subunit 2: Nit79A3_1226; dihydrolipoyl dehydrogenase: Nit79A3_1949, Nit79A3_3046, Nit79A3_3071; glycine cleavage system T protein (aminomethyltransferase): Nit79A3_1222.
  Demethylmenaquinol <=> Menaquinol. Demethylmenaquinol + S-Adenosyl-L-methionine <=> Menaquinol + S-Adenosyl-L-homocysteine (R09736, EC 2.1.1.163). Catalysed by demethylmenaquinone methyltransferase / 2-methoxy-6-polyprenyl-1,4-benzoquinol methylase: Nit79A3_2253.
  D-Fructose 6-phosphate <=> D-Mannose 6-phosphate. D-Mannose 6-phosphate <=> D-Fructose 6-phosphate (R00772, EC 5.3.1.8). Catalysed by mannose-1-phosphate guanylyltransferase / mannose-6-phosphate isomerase: Nit79A3_1729.
  D-Mannose 6-phosphate <=> D-Mannose 1-phosphate (R01818, EC 5.4.2.8). Catalysed by phosphomannomutase / phosphoglucomutase: Nit79A3_1888.
  D-Mannose 1-phosphate <=> GDP-mannose. GTP + D-Mannose 1-phosphate <=> Diphosphate + GDP-mannose (R00885, EC 2.7.7.13). Catalysed by mannose-1-phosphate guanylyltransferase / mannose-6-phosphate isomerase: Nit79A3_1729.
  Anthraniloyl-CoA <=> 2-Methylquinolin-4-ol. Anthraniloyl-CoA + 2 Malonyl-CoA <=> 2-Methylquinolin-4-ol + 3 CO2 + 3 CoA (R12049, EC 2.3.1.-). Catalysed by acyl carrier protein: Nit79A3_2222, Nit79A3_3143.
  Indoleglycerol phosphate <=> Indole. Indoleglycerol phosphate <=> Indole + D-Glyceraldehyde 3-phosphate (R02340, EC 4.2.1.20). Catalysed by tryptophan synthase alpha chain: Nit79A3_2469; tryptophan synthase beta chain: Nit79A3_2470.
  L-Methionine <=> S-Adenosyl-L-methionine. Orthophosphate + Diphosphate + S-Adenosyl-L-methionine <=> ATP + L-Methionine + H2O (R00177, EC 2.5.1.6). Catalysed by S-adenosylmethionine synthetase: Nit79A3_1912, Nit79A3_3021.
